AGORA2 Staphylococcus aureus M1311: Pyrimidine synthesis
Organism: Staphylococcus aureus M1311
23 reactions and 13 genes.

1. Carbamoyl-Phosphate Synthase (Glutamine-Hydrolysing) (CBPS), EC 6.3.5.5
   2 ATP + L-glutamine + H2O + Bicarbonate -> 2 ADP + Carbamoyl phosphate + L-glutamate + 2 H+ + phosphate  (cytosol)
   Genes: 1158485.3.2042_1.peg or 1158485.3.2043_4.peg

2. aspartate carbamoyltransferase (ASPCT), EC 2.1.3.2
   L-aspartate + Carbamoyl phosphate -> N-Carbamoyl-L-aspartate + H+ + phosphate  (cytosol)
   Genes: 1158485.3.2045_5.peg

3. Dihydroorotase (DHORTS), EC 3.5.2.3
   (S)-dihydroorotate + H2O <-> N-Carbamoyl-L-aspartate + H+  (cytosol)
   Genes: 1158485.3.2044_6.peg

4. CTP Synthase (Glutamine) (CTPS2), EC 6.3.4.2
   ATP + L-glutamine + H2O + UTP -> ADP + CTP + L-glutamate + 2 H+ + phosphate  (cytosol)
   Genes: 1158485.3.1084_19.peg

5. dihydoorotic acid dehydrogenase (quinone8) (DHORD2), EC 1.3.5.2
   (S)-dihydroorotate + Ubiquinone-8 -> Orotate + Ubiquinol-8  (cytosol)
   Genes: 1158485.3.638_7.peg

6. Orotidine-5-phosphate pyrophosphate phosphoribosyltransferase (OROTPT), EC 2.4.2.10
   Orotate + 5-Phospho-alpha-D-ribose 1-diphosphate -> Orotidine 5-phosphate + Diphosphate  (cytosol)
   Genes: 1158485.3.2040_13.peg

7. Orotidine-5-Phosphate Decarboxylase (OMPDC), EC 4.1.1.23
   H+ + Orotidine 5-phosphate -> CO2 + UMP  (cytosol)
   Genes: 1158485.3.2041_14.peg

8. dihydroorotic acid (menaquinone-8) (DHORD5), EC 1.3.5.2
   (S)-dihydroorotate + Menaquinone 8 -> Menaquinol 8 + Orotate  (cytosol)
   Genes: 1158485.3.638_7.peg

9. Uridine Kinase (ATP:Uridine) (URIK1), EC 2.7.1.213, 2.7.1.48
   ATP + Uridine -> ADP + H+ + UMP  (cytosol)
   Genes: U7O_RS12240

10. cytidine kinase (dCTP:Cytidine) (URIK10), EC 2.7.1.48
   Cytidine + dCTP -> CMP + dCDP + H+  (cytosol)
   Genes: U7O_RS12240

11. cytidine kinase (dUTP:Cytidine) (URIK11), EC 2.7.1.48
   Cytidine + dUTP -> CMP + dUDP + H+  (cytosol)
   Genes: U7O_RS12240

12. cytidine kinase (dATP:Cytidine) (URIK12), EC 2.7.1.48
   Cytidine + dATP -> CMP + dADP + H+  (cytosol)
   Genes: U7O_RS12240

13. cytidine kinase (dGTP:Cytidine) (URIK13), EC 2.7.1.48
   Cytidine + dGTP -> CMP + dGDP + H+  (cytosol)
   Genes: U7O_RS12240

14. cytidine kinase (dTTP:Cytidine) (URIK14), EC 2.7.1.48
   Cytidine + dTTP -> CMP + dTDP + H+  (cytosol)
   Genes: U7O_RS12240

15. uridine kinase (GTP:Uridine) (URIK2), EC 2.7.1.48
   GTP + Uridine -> GDP + H+ + UMP  (cytosol)
   Genes: U7O_RS12240

16. uridine kinase (ITP:Uridine) (URIK3), EC 2.7.1.48
   ITP(3-) + Uridine -> H+ + IDP(3-) + UMP  (cytosol)
   Genes: U7O_RS12240

17. uridine kinase (UTP:Uridine) (URIK4), EC 2.7.1.48
   Uridine + UTP -> H+ + UDP + UMP  (cytosol)
   Genes: U7O_RS12240

18. uridine kinase (dCTP:Uridine) (URIK5), EC 2.7.1.48
   dCTP + Uridine -> dCDP + H+ + UMP  (cytosol)
   Genes: U7O_RS12240

19. uridine kinase (dUTP:Uridine) (URIK6), EC 2.7.1.48
   dUTP + Uridine -> dUDP + H+ + UMP  (cytosol)
   Genes: U7O_RS12240

20. uridine kinase (dATP:Uridine) (URIK7), EC 2.7.1.48
   dATP + Uridine -> dADP + H+ + UMP  (cytosol)
   Genes: U7O_RS12240

21. uridine kinase (dGTP:Uridine) (URIK8), EC 2.7.1.48
   dGTP + Uridine -> dGDP + H+ + UMP  (cytosol)
   Genes: U7O_RS12240

22. uridine kinase (dTTP:Uridine) (URIK9), EC 2.7.1.48
   dTTP + Uridine -> dTDP + H+ + UMP  (cytosol)
   Genes: U7O_RS12240

23. yUMP synthetase (YUMPS), EC 4.2.1.70
   alpha-D-Ribose 5-phosphate + uracil <-> H2O + Pseudouridine 5-phosphate  (cytosol)
   Genes: (U7O_RS08985 and unknown gene) or (U7O_RS12800 and unknown genes and U7O_RS11590 and unknown gene and U7O_RS14300)